# Cardiolipin Biosynthesis CL(16:1(9Z)/16:1(9Z)/16:1(9Z)/20:4(5Z,8Z,11Z,14Z)) (SMP0098687, PW099710)

Organism: Drosophila melanogaster
Category: Metabolite Pathway / Metabolic

## Description
Cardiolipin (CL) is an important component of the inner mitochondrial membrane where it constitutes about 20% of the total lipid composition. It is essential for the optimal function of numerous enzymes that are involved in mitochondrial energy metabolism (Wikipedia). Cardiolipin biosynthesis occurs mainly in the mitochondria, but there also exists an alternative synthesis route for CDP-diacylglycerol that takes place in the endoplasmic reticulum. This second route may supplement this pathway. All membrane-localized enzymes are coloured dark green in the image. First, dihydroxyacetone phosphate (or glycerone phosphate) from glycolysis is used by the cytosolic enzyme glycerol-3-phosphate dehydrogenase [NAD(+)] to synthesize sn-glycerol 3-phosphate. Second, the mitochondrial outer membrane enzyme glycerol-3-phosphate acyltransferase esterifies an acyl-group to the sn-1 position of sn-glycerol 3-phosphate to form 1-acyl-sn-glycerol 3-phosphate (lysophosphatidic acid or LPA). Third, the enzyme 1-acyl-sn-glycerol-3-phosphate acyltransferase converts LPA into phosphatidic acid (PA or 1,2-diacyl-sn-glycerol 3-phosphate) by esterifying an acyl-group to the sn-2 position of the glycerol backbone. PA is then transferred to the inner mitochondrial membrane to continue cardiolipin synthesis. Fourth, magnesium-dependent phosphatidate cytidylyltransferase catalyzes the conversion of PA into CDP-diacylglycerol. Fifth, CDP-diacylglycerol--glycerol-3-phosphate 3-phosphatidyltransferase synthesizes phosphatidylglycerophosphate (PGP). Sixth, phosphatidylglycerophosphatase and protein-tyrosine phosphatase dephosphorylates PGP to form phosphatidylglycerol (PG). Last, cardiolipin synthase catalyzes the synthesis of cardiolipin by transferring a phosphatidyl group from a second CDP-diacylglycerol to PG. It requires a divalent metal cation cofactor.

## Steps
1. NADH + Dihydroxyacetone phosphate + Hydrogen Ion => NAD + Glycerol 3-phosphate; catalyst: Glycerol-3-phosphate dehydrogenase [NAD(+)], cytoplasmic (Gpdh)
2. Palmitoleyl-CoA + Glycerol 3-phosphate => Coenzyme A + LPA(16:1(9Z)/0:0); catalyst: BcDNA.GH07066 (mino)
3. LPA(16:1(9Z)/0:0) + Palmitoleyl-CoA => Coenzyme A + PA(16:1(9Z)/16:1(9Z)); catalyst: 1-acyl-sn-glycerol-3-phosphate acyltransferase (Agpat1)
4. Transport: PA(16:1(9Z)/16:1(9Z)) [Mitochondrial Outer Membrane] => PA(16:1(9Z)/16:1(9Z)) [Mitochondrial Inner Membrane]
5. Cytidine triphosphate + PA(16:1(9Z)/16:1(9Z)) => CDP-DG(16:1(9Z)/16:1(9Z)) + Pyrophosphate; catalyst: Phosphatidate cytidylyltransferase (CdsA-RA); EC 2.7.7.41
6. CDP-DG(16:1(9Z)/16:1(9Z)) + Glycerol 3-phosphate => Cytidine monophosphate + PGP(16:1(9Z)/16:1(9Z)); catalyst: CDP-diacylglycerol--glycerol-3-phosphate 3-phosphatidyltransferase (PL D); EC 2.7.8.5
7. PGP(16:1(9Z)/16:1(9Z)) + Water => PG(16:1(9Z)/16:1(9Z)) + Phosphate; catalyst: Phosphatidylglycerophosphatase and protein-tyrosine phosphatase 1 (PTPMT1)
8. PG(16:1(9Z)/16:1(9Z)) + CDP-DG(16:1(9Z)/20:4(5Z,8Z,11Z,14Z)) => Cytidine monophosphate + CL(16:1(9Z)/16:1(9Z)/16:1(9Z)/20:4(5Z,8Z,11Z,14Z)); catalyst: Probable cardiolipin synthase (CMP-forming) (CLS)

## Linked pathways
Glycolysis via Dihydroxyacetone phosphate

## Proteins
Phosphatidate cytidylyltransferase (CdsA-RA, B6IDT4); BcDNA.GH07066 (mino, Q9Y137); 1-acyl-sn-glycerol-3-phosphate acyltransferase (Agpat1, Q9VYJ4); Glycerol-3-phosphate dehydrogenase [NAD(+)], cytoplasmic (Gpdh, Q9VML0); CDP-diacylglycerol--glycerol-3-phosphate 3-phosphatidyltransferase (PL D, Q9VE36); Phosphatidylglycerophosphatase and protein-tyrosine phosphatase 1 (PTPMT1, Q9VCI6); Probable cardiolipin synthase (CMP-forming) (CLS, Q9VBN4)

## Metabolites
CDP-DG(16:1(9Z)/16:1(9Z)); CDP-DG(16:1(9Z)/20:4(5Z,8Z,11Z,14Z)); CL(16:1(9Z)/16:1(9Z)/16:1(9Z)/20:4(5Z,8Z,11Z,14Z)); Coenzyme A; Cytidine monophosphate; Cytidine triphosphate; Dihydroxyacetone phosphate; Glycerol 3-phosphate; Hydrogen Ion; LPA(16:1(9Z)/0:0); NAD; NADH; PA(16:1(9Z)/16:1(9Z)); PG(16:1(9Z)/16:1(9Z)); PGP(16:1(9Z)/16:1(9Z)); Palmitoleyl-CoA; Phosphate; Pyrophosphate; Water

## References
PMID 21676256, PMID 22409430, PMID 21985965, PMID 10731132, PMID 12537568, PMID 12537572